Streptomyces venezuelae (jmcamza/biotech-strains-gems): Cell wall
Organism: Streptomyces venezuelae
8 reactions.
The model file names no subsystems; reactions are grouped by the subsystem or pathway that their identifiers have in BiGG, VMH, KEGG or MetaCyc, so a group may be only a fragment of its pathway.

reaction | equation | compartment | EC | gene rule | PMID
Lipoteichoic acid synthesis  n24   linked  glucose substituted | 2400 UDPglucose + 2400 CDPglycerol + Diglucosyl 1 2 diacylglycerol -> 2400 CMP + 4800 H+ + 2400 UDP + Lipoteichoic acid n24 linked glucose substituted | cytosol | - | - | -
Lipoteichoic acid synthesis  n24   linked  N acetylglucosamine substituted | 2400 UDP-N-acetyl-D-glucosamine + 2400 CDPglycerol + Diglucosyl 1 2 diacylglycerol -> 2400 CMP + 4800 H+ + 2400 UDP + Lipoteichoic acid n24 linked N acetyl D glucosamine | cytosol | - | - | -
Lipoteichoic acid synthesis  n24   unliked  D alanine substituted | 2400 D-Alanine + 2400 ATP + 2400 H2O + 2400 CDPglycerol + Diglucosyl 1 2 diacylglycerol -> 2400 AMP + 2400 CMP + 4800 H+ + 2400 Diphosphate + Lipoteichoic acid n24 linked D alanine substituted | cytosol | - | - | -
Lipoteichoic acid synthesis  n24   linked  unsubstituted | 2400 CDPglycerol + Diglucosyl 1 2 diacylglycerol -> 2400 CMP + 2400 H+ + Lipoteichoic acid n24 linked unsubstituted | cytosol | - | - | -
Peptidoglycan subunit synthesis | Undecaprenyl-diphospho-N-acetylmuramoyl-(N-acetylglucosamine)-L-ala-D-glu-meso-2,6-diaminopimeloyl-D-ala-D-ala -> H+ + Undecaprenyl diphosphate + Peptidoglycan subunit of Bacillus subtilis | cytosol | - | - | -
Glycerol teichoic acid  n45   unlinked  unsubstituted | UDP-N-acetyl-D-glucosamine + UDP-N-acetyl-D-mannosamine + 45 CDPglycerol -> 45 CMP + 46 H+ + UDP + UMP + Glycerol teichoic acid n45 unlinked unsubstituted | cytosol | - | - | -
Glycerol teichoic acid  n45   unlinked  D ala substituted | 45 D-Alanine + 45 ATP + 45 H2O + UDP-N-acetyl-D-glucosamine + UDP-N-acetyl-D-mannosamine + 45 CDPglycerol -> 45 AMP + 45 CMP + 91 H+ + 45 Diphosphate + UDP + UMP + Glycerol teichoic acid n45 unlinked D ala substituted | cytosol | - | - | -
Glycerol teichoic acid  n45   unlinked  glucose substituted | H2O + UDP-N-acetyl-D-glucosamine + UDP-N-acetyl-D-mannosamine + 45 UDPglucose + 45 CDPglycerol -> 45 CMP + 91 H+ + 46 UDP + UMP + Glycerol teichoic acid n45 unlinked glucose substituted | cytosol | - | - | -